AGORA2 Lactobacillus paracasei UCD174: Butanoate metabolism
Organism: Lactobacillus paracasei UCD174
3 reactions and 5 genes.
Reactions are grouped by the subsystem they have in other AGORA2 strains.

1. acetolactate decarboxylase, EC 4.1.1.5
   (S)-2-Acetolactate + H+ → (R)-Acetoin + CO2  (cytoplasm)
   Genes: LCAUCD174_RS05180 or WP_003566135.1

2. Butyrate kinase, reversible, EC 2.7.2.7
   ATP + Butyrate ⇌ ADP + Butanoyl phosphate  (cytoplasm)
   Genes: WP_003575106.1 or LCAUCD174_RS07075

3. succinate-semialdehyde dehydrogenase (NAD), reversible, EC 1.2.1.16, 1.2.1.24
   H2O + NAD+ + Succinic semialdehyde ⇌ 2 H+ + NADH + Succinate  (cytoplasm)
   Genes: LCAUCD174_RS02850